One subsystem of Path2Models BMID000000141746, a genome-scale metabolic model of Rickettsia prowazekii str. GvV257: 4 reactions and 4 genes.
The model assigns no subsystems; reactions are grouped by the KEGG pathway of their KEGG reaction, so a group may be only a fragment of its pathway. Arrows are two-way because the pipeline did not curate directions.

- CoA + acetoacetyl-CoA(4-) <=> 2 acetyl-CoA(4-) in the intracellular. Acetyl-CoA:acetyl-CoA C-acetyltransferase (EC 2.3.1.16, 2.3.1.9), encoded by MA5_00645.
- Dimethylallyl diphosphate <=> Isopentenyl diphosphate in the intracellular. Isopentenyl-diphosphate delta3-delta2-isomerase (EC 5.3.3.2), encoded by MA5_03560.
- Farnesyl diphosphate + 8 Isopentenyl diphosphate <=> 8 diphosphate(3-) + Undecaprenyl diphosphate in the intracellular. (2E,6E)-farnesyl-diphosphate:isopentenyl-diphosphate cistransferase (adding 8 isopentenyl units) (EC 2.5.1.31), encoded by MA5_03425.
- Farnesyl diphosphate + 5 Isopentenyl diphosphate <=> 5 diphosphate(3-) + all-trans-Octaprenyl diphosphate in the intracellular. (2E,6E)-farnesyl-diphosphate:isopentenyl-diphosphate farnesyltranstransferase (adding 5 isopentenyl units) (EC 2.5.1.90), encoded by MA5_03685.

Subsystem: Terpenoid backbone biosynthesis